One subsystem of ecModel_batch (SysBioChalmers/EnzymeConstrained_humanModels), a genome-scale metabolic model of Homo sapiens: 207 reactions and 205 genes.

reaction | equation | compartment | EC | gene rule | PMID
HMR_7282 | asparagine -> L-asparagine + H2O | cytosol | - | - | -
HMR_7621 | arginine -> L-arginine + H+ + H2O | cytosol | - | - | -
(arm) | L-arginine + H2O -> pmet_HMR_7622 | cytosol | - | PADI2 or PADI3 or PADI1 or PADI4 or PADI6 | -
(No1) | pmet_HMR_7622 [cytosol] + 1.8227e-05 prot_Q9Y2J8 [extracellular] -> L-citrulline [cytosol] + NH3 [cytosol] | several | - | PADI2 | -
(No2) | pmet_HMR_7622 [cytosol] + 1.8227e-05 prot_Q9ULW8 [extracellular] -> L-citrulline [cytosol] + NH3 [cytosol] | several | - | PADI3 | -
(No3) | pmet_HMR_7622 [cytosol] + 1.8227e-05 prot_Q9ULC6 [extracellular] -> L-citrulline [cytosol] + NH3 [cytosol] | several | - | PADI1 | -
(No4) | pmet_HMR_7622 [cytosol] + 1.8227e-05 prot_Q9UM07 [extracellular] -> L-citrulline [cytosol] + NH3 [cytosol] | several | - | PADI4 | -
(No1) | omega-N-(ADP-D-ribosyl)-L-arginine [cytosol] + H2O [cytosol] + 0.00013228 prot_P54922 [extracellular] -> L-arginine [cytosol] + ADP-ribose [cytosol] | several | - | ADPRH | -
(arm) | L-tyrosine + ATP -> pmet_HMR_7617 | cytosol | - | FGR or MATK or DYRK4 or BTK or FYN or CLK1 or INSRR or MUSK or MAP2K3 or FLT4 or EPHA3 or ROS1 or STYK1 or TNK2 or LTK or ERBB3 or MAP2K4 or TIE1 or FGFR2 or FGFR3 or TESK2 or EPHA8 or TXK or MAP2K7 or FGFR1 or EPHA6 or TYRO3 or JAK2 or ABL1 or PTK6 or HCK or BMX or FLT1 or CSK or DYRK1B or TYK2 or JAK3 or MET or EPHB6 or TESK1 or MAP2K6 or FRK or PTK7 or TTK or CLK4 or ITK or PDGFRB or ZAP70 or EPHA4 or TEK or PTK2B or FLT3 or SRMS or MAP2K2 or DYRK2 or KDR or EPHB2 or PDGFRA or EPHA7 or TEC or BLK or MAP2K5 or IGF1R or NTRK3 or ERBB2 or LMTK3 or EPHA2 or ABL2 or DYRK3 or EPHA5 or EGFR or EPHA1 or NTRK2 or FER or MERTK or EPHB1 or KIT or DYRK1A or FGFR4 or JAK1 or DDR2 or RYK or MST1R or LMTK2 or SYK or RET or AXL or SPRYD3 or PBK or MAP2K1 or ROR2 or PTK2 or ALK or INSR or PEAK1 or TNK1 or YES1 or CLK2 or ERBB4 or CLK3 or FES or CSF1R or EPHB3 or LCK or EPHA10 or ROR1 or EPHB4 or SRC or NTRK1 or DDR1 or INSL3 or LYN or PRAG1 | -
(No1) | pmet_HMR_7617 [cytosol] + 5.0505e-06 prot_P09769 [extracellular] -> tyrosine-phosphate [cytosol] + ADP [cytosol] | several | - | FGR | -
(arm) | tyrosine-phosphate + H2O -> pmet_HMR_7618 | cytosol | - | PTPRN or PTPRU or EYA2 or PTPN3 or PTPN21 or PTPN18 or PTPN23 or CDC14A or DUSP13B or PTPRH or PTPRC or CDC14B or DUSP12 or SSH1 or PTPN4 or MTMR3 or CDKN3 or CDC25B or EYA1 or PTPRS or PTPRZ1 or DUSP3 or PTPMT1 or PTPN5 or DUSP16 or PTPN6 or PTP4A1 or EYA4 or EPM2A or DUSP22 or DNAJC6 or DUSP1 or DUSP4 or PTPRB or PTPN12 or STYXL1 or DUSP9 or PTPRE or PTPRA or DUSP26 or PTPN22 or DUSP5 or DUSP6 or SSH2 or PTPRF or DUSP10 or ACP1 or PTPN7 or DUSP11 or PTPRG or PTPRJ or DUSP15 or PTPRO or PTPN14 or PTPRK or PTPRR or PTPRD or PTPRN2 or DUSP2 or PTPDC1 or EYA3 or CDC25C or DUSP23 or DUSP19 or PTPN13 or CDC25A or DUSP7 or DUSP18 or PTPN9 or FRMPD2 or SSH3 or PTPRM or PTPN2 or PTPN11 or PTP4A2 or PTP4A3 or DUSP8 or DUSP28 or DUSP29 or DUSP21 or PTPRT or PTPN1 or STYXL2 or CHMP4A or TPTE or DUSP14 | -
(No1) | pmet_HMR_7618 [cytosol] + 2.8607e-07 prot_Q16849 [extracellular] -> L-tyrosine [cytosol] + Pi [cytosol] | several | - | PTPRN | -
(No2) | pmet_HMR_7618 [cytosol] + 1.0767e-06 prot_Q92729 [extracellular] -> L-tyrosine [cytosol] + Pi [cytosol] | several | - | PTPRU | -
(No3) | pmet_HMR_7618 [cytosol] + 1.0767e-06 prot_O00167 [extracellular] -> L-tyrosine [cytosol] + Pi [cytosol] | several | - | EYA2 | -
(No4) | pmet_HMR_7618 [cytosol] + 1.0767e-06 prot_P26045 [extracellular] -> L-tyrosine [cytosol] + Pi [cytosol] | several | - | PTPN3 | -
(No5) | pmet_HMR_7618 [cytosol] + 1.0767e-06 prot_Q16825 [extracellular] -> L-tyrosine [cytosol] + Pi [cytosol] | several | - | PTPN21 | -
(No6) | pmet_HMR_7618 [cytosol] + 1.0767e-06 prot_Q99952 [extracellular] -> L-tyrosine [cytosol] + Pi [cytosol] | several | - | PTPN18 | -
(No7) | pmet_HMR_7618 [cytosol] + 1.0767e-06 prot_Q9H3S7 [extracellular] -> L-tyrosine [cytosol] + Pi [cytosol] | several | - | PTPN23 | -
(No8) | pmet_HMR_7618 [cytosol] + 1.0767e-06 prot_Q9UNH5 [extracellular] -> L-tyrosine [cytosol] + Pi [cytosol] | several | - | CDC14A | -
(No9) | pmet_HMR_7618 [cytosol] + 1.0767e-06 prot_Q6B8I1 [extracellular] -> L-tyrosine [cytosol] + Pi [cytosol] | several | - | DUSP13B | -
(No10) | pmet_HMR_7618 [cytosol] + 1.0767e-06 prot_Q9HD43 [extracellular] -> L-tyrosine [cytosol] + Pi [cytosol] | several | - | PTPRH | -
(No11) | pmet_HMR_7618 [cytosol] + 1.0767e-06 prot_P08575 [extracellular] -> L-tyrosine [cytosol] + Pi [cytosol] | several | - | PTPRC | -
(No12) | pmet_HMR_7618 [cytosol] + 1.0767e-06 prot_O60729 [extracellular] -> L-tyrosine [cytosol] + Pi [cytosol] | several | - | CDC14B | -
(No13) | pmet_HMR_7618 [cytosol] + 1.0767e-06 prot_Q9UNI6 [extracellular] -> L-tyrosine [cytosol] + Pi [cytosol] | several | - | DUSP12 | -
(No14) | pmet_HMR_7618 [cytosol] + 1.0767e-06 prot_Q8WYL5 [extracellular] -> L-tyrosine [cytosol] + Pi [cytosol] | several | - | SSH1 | -
(No15) | pmet_HMR_7618 [cytosol] + 1.0767e-06 prot_P29074 [extracellular] -> L-tyrosine [cytosol] + Pi [cytosol] | several | - | PTPN4 | -
(No16) | pmet_HMR_7618 [cytosol] + 2.8607e-07 prot_Q13615 [extracellular] -> L-tyrosine [cytosol] + Pi [cytosol] | several | - | MTMR3 | -
(No17) | pmet_HMR_7618 [cytosol] + 1.0767e-06 prot_Q16667 [extracellular] -> L-tyrosine [cytosol] + Pi [cytosol] | several | - | CDKN3 | -
(No18) | pmet_HMR_7618 [cytosol] + 1.0767e-06 prot_P30305 [extracellular] -> L-tyrosine [cytosol] + Pi [cytosol] | several | - | CDC25B | -
(No19) | pmet_HMR_7618 [cytosol] + 1.0767e-06 prot_Q99502 [extracellular] -> L-tyrosine [cytosol] + Pi [cytosol] | several | - | EYA1 | -
(No20) | pmet_HMR_7618 [cytosol] + 1.0767e-06 prot_Q13332 [extracellular] -> L-tyrosine [cytosol] + Pi [cytosol] | several | - | PTPRS | -
(No21) | pmet_HMR_7618 [cytosol] + 1.0767e-06 prot_P23471 [extracellular] -> L-tyrosine [cytosol] + Pi [cytosol] | several | - | PTPRZ1 | -
(No22) | pmet_HMR_7618 [cytosol] + 1.0767e-06 prot_P51452 [extracellular] -> L-tyrosine [cytosol] + Pi [cytosol] | several | - | DUSP3 | -
(No23) | pmet_HMR_7618 [cytosol] + 1.0767e-06 prot_Q8WUK0 [extracellular] -> L-tyrosine [cytosol] + Pi [cytosol] | several | - | PTPMT1 | -
(No24) | pmet_HMR_7618 [cytosol] + 1.0767e-06 prot_P54829 [extracellular] -> L-tyrosine [cytosol] + Pi [cytosol] | several | - | PTPN5 | -
(No25) | pmet_HMR_7618 [cytosol] + 1.0767e-06 prot_Q9BY84 [extracellular] -> L-tyrosine [cytosol] + Pi [cytosol] | several | - | DUSP16 | -
(No26) | pmet_HMR_7618 [cytosol] + 1.0767e-06 prot_P29350 [extracellular] -> L-tyrosine [cytosol] + Pi [cytosol] | several | - | PTPN6 | -
(No27) | pmet_HMR_7618 [cytosol] + 1.0767e-06 prot_Q93096 [extracellular] -> L-tyrosine [cytosol] + Pi [cytosol] | several | - | PTP4A1 | -
(No28) | pmet_HMR_7618 [cytosol] + 1.0767e-06 prot_O95677 [extracellular] -> L-tyrosine [cytosol] + Pi [cytosol] | several | - | EYA4 | -
(No29) | pmet_HMR_7618 [cytosol] + 2.8607e-07 prot_O95278 [extracellular] -> L-tyrosine [cytosol] + Pi [cytosol] | several | - | EPM2A | -
(No30) | pmet_HMR_7618 [cytosol] + 1.0767e-06 prot_Q9NRW4 [extracellular] -> L-tyrosine [cytosol] + Pi [cytosol] | several | - | DUSP22 | -
(No31) | pmet_HMR_7618 [cytosol] + 1.0767e-06 prot_O75061 [extracellular] -> L-tyrosine [cytosol] + Pi [cytosol] | several | - | DNAJC6 | -
(No32) | pmet_HMR_7618 [cytosol] + 1.0767e-06 prot_P28562 [extracellular] -> L-tyrosine [cytosol] + Pi [cytosol] | several | - | DUSP1 | -
(No33) | pmet_HMR_7618 [cytosol] + 1.0767e-06 prot_Q13115 [extracellular] -> L-tyrosine [cytosol] + Pi [cytosol] | several | - | DUSP4 | -
(No34) | pmet_HMR_7618 [cytosol] + 1.0767e-06 prot_P23467 [extracellular] -> L-tyrosine [cytosol] + Pi [cytosol] | several | - | PTPRB | -
(No35) | pmet_HMR_7618 [cytosol] + 1.0767e-06 prot_Q05209 [extracellular] -> L-tyrosine [cytosol] + Pi [cytosol] | several | - | PTPN12 | -
(No36) | pmet_HMR_7618 [cytosol] + 2.8607e-07 prot_Q9Y6J8 [extracellular] -> L-tyrosine [cytosol] + Pi [cytosol] | several | - | STYXL1 | -
(No37) | pmet_HMR_7618 [cytosol] + 1.0767e-06 prot_Q99956 [extracellular] -> L-tyrosine [cytosol] + Pi [cytosol] | several | - | DUSP9 | -
(No38) | pmet_HMR_7618 [cytosol] + 1.0767e-06 prot_P23469 [extracellular] -> L-tyrosine [cytosol] + Pi [cytosol] | several | - | PTPRE | -
(No39) | pmet_HMR_7618 [cytosol] + 1.0767e-06 prot_P18433 [extracellular] -> L-tyrosine [cytosol] + Pi [cytosol] | several | - | PTPRA | -
(No40) | pmet_HMR_7618 [cytosol] + 1.0767e-06 prot_Q9BV47 [extracellular] -> L-tyrosine [cytosol] + Pi [cytosol] | several | - | DUSP26 | -
(No41) | pmet_HMR_7618 [cytosol] + 1.0767e-06 prot_Q9Y2R2 [extracellular] -> L-tyrosine [cytosol] + Pi [cytosol] | several | - | PTPN22 | -
(No42) | pmet_HMR_7618 [cytosol] + 1.0767e-06 prot_Q16690 [extracellular] -> L-tyrosine [cytosol] + Pi [cytosol] | several | - | DUSP5 | -
(No43) | pmet_HMR_7618 [cytosol] + 1.0767e-06 prot_Q16828 [extracellular] -> L-tyrosine [cytosol] + Pi [cytosol] | several | - | DUSP6 | -
(No44) | pmet_HMR_7618 [cytosol] + 1.0767e-06 prot_Q76I76 [extracellular] -> L-tyrosine [cytosol] + Pi [cytosol] | several | - | SSH2 | -
(No45) | pmet_HMR_7618 [cytosol] + 1.0767e-06 prot_P10586 [extracellular] -> L-tyrosine [cytosol] + Pi [cytosol] | several | - | PTPRF | -
(No46) | pmet_HMR_7618 [cytosol] + 1.0767e-06 prot_Q9Y6W6 [extracellular] -> L-tyrosine [cytosol] + Pi [cytosol] | several | - | DUSP10 | -
(No47) | pmet_HMR_7618 [cytosol] + 1.0767e-06 prot_P24666 [extracellular] -> L-tyrosine [cytosol] + Pi [cytosol] | several | - | ACP1 | -
(No48) | pmet_HMR_7618 [cytosol] + 1.0767e-06 prot_P35236 [extracellular] -> L-tyrosine [cytosol] + Pi [cytosol] | several | - | PTPN7 | -
(No49) | pmet_HMR_7618 [cytosol] + 2.8607e-07 prot_O75319 [extracellular] -> L-tyrosine [cytosol] + Pi [cytosol] | several | - | DUSP11 | -
(No50) | pmet_HMR_7618 [cytosol] + 1.0767e-06 prot_P23470 [extracellular] -> L-tyrosine [cytosol] + Pi [cytosol] | several | - | PTPRG | -
(No2) | pmet_HMR_7617 [cytosol] + 5.0505e-06 prot_P42679 [extracellular] -> tyrosine-phosphate [cytosol] + ADP [cytosol] | several | - | MATK | -
(No3) | pmet_HMR_7617 [cytosol] + 5.291e-05 prot_Q9NR20 [extracellular] -> tyrosine-phosphate [cytosol] + ADP [cytosol] | several | - | DYRK4 | -
(No4) | pmet_HMR_7617 [cytosol] + 5.0505e-06 prot_Q06187 [extracellular] -> tyrosine-phosphate [cytosol] + ADP [cytosol] | several | - | BTK | -
(No5) | pmet_HMR_7617 [cytosol] + 5.0505e-06 prot_P06241 [extracellular] -> tyrosine-phosphate [cytosol] + ADP [cytosol] | several | - | FYN | -
(No6) | pmet_HMR_7617 [cytosol] + 5.291e-05 prot_P49759 [extracellular] -> tyrosine-phosphate [cytosol] + ADP [cytosol] | several | - | CLK1 | -
(No7) | pmet_HMR_7617 [cytosol] + 5.0505e-06 prot_P14616 [extracellular] -> tyrosine-phosphate [cytosol] + ADP [cytosol] | several | - | INSRR | -
(No8) | pmet_HMR_7617 [cytosol] + 5.0505e-06 prot_O15146 [extracellular] -> tyrosine-phosphate [cytosol] + ADP [cytosol] | several | - | MUSK | -
(No9) | pmet_HMR_7617 [cytosol] + 0.003268 prot_P46734 [extracellular] -> tyrosine-phosphate [cytosol] + ADP [cytosol] | several | - | MAP2K3 | -
(No10) | pmet_HMR_7617 [cytosol] + 5.0505e-06 prot_P35916 [extracellular] -> tyrosine-phosphate [cytosol] + ADP [cytosol] | several | - | FLT4 | -
(No11) | pmet_HMR_7617 [cytosol] + 5.0505e-06 prot_P29320 [extracellular] -> tyrosine-phosphate [cytosol] + ADP [cytosol] | several | - | EPHA3 | -
(No12) | pmet_HMR_7617 [cytosol] + 5.0505e-06 prot_P08922 [extracellular] -> tyrosine-phosphate [cytosol] + ADP [cytosol] | several | - | ROS1 | -
(No13) | pmet_HMR_7617 [cytosol] + 5.0505e-06 prot_Q6J9G0 [extracellular] -> tyrosine-phosphate [cytosol] + ADP [cytosol] | several | - | STYK1 | -
(No14) | pmet_HMR_7617 [cytosol] + 5.0505e-06 prot_Q07912 [extracellular] -> tyrosine-phosphate [cytosol] + ADP [cytosol] | several | - | TNK2 | -
(No15) | pmet_HMR_7617 [cytosol] + 5.0505e-06 prot_P29376 [extracellular] -> tyrosine-phosphate [cytosol] + ADP [cytosol] | several | - | LTK | -
(No16) | pmet_HMR_7617 [cytosol] + 5.0505e-06 prot_P21860 [extracellular] -> tyrosine-phosphate [cytosol] + ADP [cytosol] | several | - | ERBB3 | -
(No17) | pmet_HMR_7617 [cytosol] + 0.003268 prot_P45985 [extracellular] -> tyrosine-phosphate [cytosol] + ADP [cytosol] | several | - | MAP2K4 | -
(No18) | pmet_HMR_7617 [cytosol] + 5.0505e-06 prot_P35590 [extracellular] -> tyrosine-phosphate [cytosol] + ADP [cytosol] | several | - | TIE1 | -
(No19) | pmet_HMR_7617 [cytosol] + 5.0505e-06 prot_P21802 [extracellular] -> tyrosine-phosphate [cytosol] + ADP [cytosol] | several | - | FGFR2 | -
(No20) | pmet_HMR_7617 [cytosol] + 5.0505e-06 prot_P22607 [extracellular] -> tyrosine-phosphate [cytosol] + ADP [cytosol] | several | - | FGFR3 | -
(No21) | pmet_HMR_7617 [cytosol] + 5.291e-05 prot_Q96S53 [extracellular] -> tyrosine-phosphate [cytosol] + ADP [cytosol] | several | - | TESK2 | -
(No22) | pmet_HMR_7617 [cytosol] + 5.0505e-06 prot_P29322 [extracellular] -> tyrosine-phosphate [cytosol] + ADP [cytosol] | several | - | EPHA8 | -
(No23) | pmet_HMR_7617 [cytosol] + 5.0505e-06 prot_P42681 [extracellular] -> tyrosine-phosphate [cytosol] + ADP [cytosol] | several | - | TXK | -
(No24) | pmet_HMR_7617 [cytosol] + 0.003268 prot_O14733 [extracellular] -> tyrosine-phosphate [cytosol] + ADP [cytosol] | several | - | MAP2K7 | -
(No25) | pmet_HMR_7617 [cytosol] + 5.0505e-06 prot_P11362 [extracellular] -> tyrosine-phosphate [cytosol] + ADP [cytosol] | several | - | FGFR1 | -
(No26) | pmet_HMR_7617 [cytosol] + 5.0505e-06 prot_Q9UF33 [extracellular] -> tyrosine-phosphate [cytosol] + ADP [cytosol] | several | - | EPHA6 | -
(No27) | pmet_HMR_7617 [cytosol] + 5.0505e-06 prot_Q06418 [extracellular] -> tyrosine-phosphate [cytosol] + ADP [cytosol] | several | - | TYRO3 | -
(No28) | pmet_HMR_7617 [cytosol] + 5.0505e-06 prot_O60674 [extracellular] -> tyrosine-phosphate [cytosol] + ADP [cytosol] | several | - | JAK2 | -
(No29) | pmet_HMR_7617 [cytosol] + 5.0505e-06 prot_P00519 [extracellular] -> tyrosine-phosphate [cytosol] + ADP [cytosol] | several | - | ABL1 | -
(No30) | pmet_HMR_7617 [cytosol] + 5.0505e-06 prot_Q13882 [extracellular] -> tyrosine-phosphate [cytosol] + ADP [cytosol] | several | - | PTK6 | -
(No31) | pmet_HMR_7617 [cytosol] + 5.0505e-06 prot_P08631 [extracellular] -> tyrosine-phosphate [cytosol] + ADP [cytosol] | several | - | HCK | -
(No32) | pmet_HMR_7617 [cytosol] + 5.0505e-06 prot_P51813 [extracellular] -> tyrosine-phosphate [cytosol] + ADP [cytosol] | several | - | BMX | -
(No33) | pmet_HMR_7617 [cytosol] + 5.0505e-06 prot_P17948 [extracellular] -> tyrosine-phosphate [cytosol] + ADP [cytosol] | several | - | FLT1 | -
(No34) | pmet_HMR_7617 [cytosol] + 5.0505e-06 prot_P41240 [extracellular] -> tyrosine-phosphate [cytosol] + ADP [cytosol] | several | - | CSK | -
(No35) | pmet_HMR_7617 [cytosol] + 5.291e-05 prot_Q9Y463 [extracellular] -> tyrosine-phosphate [cytosol] + ADP [cytosol] | several | - | DYRK1B | -
(No36) | pmet_HMR_7617 [cytosol] + 5.0505e-06 prot_P29597 [extracellular] -> tyrosine-phosphate [cytosol] + ADP [cytosol] | several | - | TYK2 | -
(No37) | pmet_HMR_7617 [cytosol] + 5.0505e-06 prot_P52333 [extracellular] -> tyrosine-phosphate [cytosol] + ADP [cytosol] | several | - | JAK3 | -
(No38) | pmet_HMR_7617 [cytosol] + 5.0505e-06 prot_P08581 [extracellular] -> tyrosine-phosphate [cytosol] + ADP [cytosol] | several | - | MET | -
(No39) | pmet_HMR_7617 [cytosol] + 5.291e-05 prot_Q15569 [extracellular] -> tyrosine-phosphate [cytosol] + ADP [cytosol] | several | - | TESK1 | -
(No40) | pmet_HMR_7617 [cytosol] + 0.003268 prot_P52564 [extracellular] -> tyrosine-phosphate [cytosol] + ADP [cytosol] | several | - | MAP2K6 | -
(No41) | pmet_HMR_7617 [cytosol] + 5.0505e-06 prot_P42685 [extracellular] -> tyrosine-phosphate [cytosol] + ADP [cytosol] | several | - | FRK | -
(No42) | pmet_HMR_7617 [cytosol] + 5.0505e-06 prot_Q13308 [extracellular] -> tyrosine-phosphate [cytosol] + ADP [cytosol] | several | - | PTK7 | -
(No43) | pmet_HMR_7617 [cytosol] + 5.291e-05 prot_P33981 [extracellular] -> tyrosine-phosphate [cytosol] + ADP [cytosol] | several | - | TTK | -
(No44) | pmet_HMR_7617 [cytosol] + 5.291e-05 prot_Q9HAZ1 [extracellular] -> tyrosine-phosphate [cytosol] + ADP [cytosol] | several | - | CLK4 | -
(No45) | pmet_HMR_7617 [cytosol] + 5.0505e-06 prot_Q08881 [extracellular] -> tyrosine-phosphate [cytosol] + ADP [cytosol] | several | - | ITK | -
(No46) | pmet_HMR_7617 [cytosol] + 5.0505e-06 prot_P09619 [extracellular] -> tyrosine-phosphate [cytosol] + ADP [cytosol] | several | - | PDGFRB | -
(No47) | pmet_HMR_7617 [cytosol] + 5.0505e-06 prot_P43403 [extracellular] -> tyrosine-phosphate [cytosol] + ADP [cytosol] | several | - | ZAP70 | -
(No48) | pmet_HMR_7617 [cytosol] + 5.0505e-06 prot_P54764 [extracellular] -> tyrosine-phosphate [cytosol] + ADP [cytosol] | several | - | EPHA4 | -
(No49) | pmet_HMR_7617 [cytosol] + 5.0505e-06 prot_Q02763 [extracellular] -> tyrosine-phosphate [cytosol] + ADP [cytosol] | several | - | TEK | -
(No50) | pmet_HMR_7617 [cytosol] + 5.0505e-06 prot_Q14289 [extracellular] -> tyrosine-phosphate [cytosol] + ADP [cytosol] | several | - | PTK2B | -
(No51) | pmet_HMR_7617 [cytosol] + 5.0505e-06 prot_P36888 [extracellular] -> tyrosine-phosphate [cytosol] + ADP [cytosol] | several | - | FLT3 | -
(No52) | pmet_HMR_7617 [cytosol] + 5.0505e-06 prot_Q9H3Y6 [extracellular] -> tyrosine-phosphate [cytosol] + ADP [cytosol] | several | - | SRMS | -
(No53) | pmet_HMR_7617 [cytosol] + 0.003268 prot_P36507 [extracellular] -> tyrosine-phosphate [cytosol] + ADP [cytosol] | several | - | MAP2K2 | -
(No54) | pmet_HMR_7617 [cytosol] + 5.291e-05 prot_Q92630 [extracellular] -> tyrosine-phosphate [cytosol] + ADP [cytosol] | several | - | DYRK2 | -
(No55) | pmet_HMR_7617 [cytosol] + 5.0505e-06 prot_P35968 [extracellular] -> tyrosine-phosphate [cytosol] + ADP [cytosol] | several | - | KDR | -
(No56) | pmet_HMR_7617 [cytosol] + 5.0505e-06 prot_P29323 [extracellular] -> tyrosine-phosphate [cytosol] + ADP [cytosol] | several | - | EPHB2 | -
(No57) | pmet_HMR_7617 [cytosol] + 5.0505e-06 prot_P16234 [extracellular] -> tyrosine-phosphate [cytosol] + ADP [cytosol] | several | - | PDGFRA | -
(No58) | pmet_HMR_7617 [cytosol] + 5.0505e-06 prot_Q15375 [extracellular] -> tyrosine-phosphate [cytosol] + ADP [cytosol] | several | - | EPHA7 | -
(No59) | pmet_HMR_7617 [cytosol] + 5.0505e-06 prot_P42680 [extracellular] -> tyrosine-phosphate [cytosol] + ADP [cytosol] | several | - | TEC | -
(No60) | pmet_HMR_7617 [cytosol] + 5.0505e-06 prot_P51451 [extracellular] -> tyrosine-phosphate [cytosol] + ADP [cytosol] | several | - | BLK | -
(No61) | pmet_HMR_7617 [cytosol] + 0.003268 prot_Q13163 [extracellular] -> tyrosine-phosphate [cytosol] + ADP [cytosol] | several | - | MAP2K5 | -
(No62) | pmet_HMR_7617 [cytosol] + 5.0505e-06 prot_P08069 [extracellular] -> tyrosine-phosphate [cytosol] + ADP [cytosol] | several | - | IGF1R | -
(No63) | pmet_HMR_7617 [cytosol] + 5.0505e-06 prot_Q16288 [extracellular] -> tyrosine-phosphate [cytosol] + ADP [cytosol] | several | - | NTRK3 | -
(No64) | pmet_HMR_7617 [cytosol] + 5.0505e-06 prot_P04626 [extracellular] -> tyrosine-phosphate [cytosol] + ADP [cytosol] | several | - | ERBB2 | -
(No65) | pmet_HMR_7617 [cytosol] + 1.7361 prot_Q96Q04 [extracellular] -> tyrosine-phosphate [cytosol] + ADP [cytosol] | several | - | LMTK3 | -
(No66) | pmet_HMR_7617 [cytosol] + 5.0505e-06 prot_P29317 [extracellular] -> tyrosine-phosphate [cytosol] + ADP [cytosol] | several | - | EPHA2 | -
(No67) | pmet_HMR_7617 [cytosol] + 5.0505e-06 prot_P42684 [extracellular] -> tyrosine-phosphate [cytosol] + ADP [cytosol] | several | - | ABL2 | -
(No68) | pmet_HMR_7617 [cytosol] + 5.291e-05 prot_O43781 [extracellular] -> tyrosine-phosphate [cytosol] + ADP [cytosol] | several | - | DYRK3 | -
(No69) | pmet_HMR_7617 [cytosol] + 5.0505e-06 prot_P54756 [extracellular] -> tyrosine-phosphate [cytosol] + ADP [cytosol] | several | - | EPHA5 | -
(No70) | pmet_HMR_7617 [cytosol] + 5.0505e-06 prot_P00533 [extracellular] -> tyrosine-phosphate [cytosol] + ADP [cytosol] | several | - | EGFR | -
(No71) | pmet_HMR_7617 [cytosol] + 5.0505e-06 prot_P21709 [extracellular] -> tyrosine-phosphate [cytosol] + ADP [cytosol] | several | - | EPHA1 | -
(No72) | pmet_HMR_7617 [cytosol] + 5.0505e-06 prot_Q16620 [extracellular] -> tyrosine-phosphate [cytosol] + ADP [cytosol] | several | - | NTRK2 | -
(No73) | pmet_HMR_7617 [cytosol] + 5.0505e-06 prot_P16591 [extracellular] -> tyrosine-phosphate [cytosol] + ADP [cytosol] | several | - | FER | -
(No74) | pmet_HMR_7617 [cytosol] + 5.0505e-06 prot_Q12866 [extracellular] -> tyrosine-phosphate [cytosol] + ADP [cytosol] | several | - | MERTK | -
(No75) | pmet_HMR_7617 [cytosol] + 5.0505e-06 prot_P54762 [extracellular] -> tyrosine-phosphate [cytosol] + ADP [cytosol] | several | - | EPHB1 | -
(No76) | pmet_HMR_7617 [cytosol] + 5.0505e-06 prot_P10721 [extracellular] -> tyrosine-phosphate [cytosol] + ADP [cytosol] | several | - | KIT | -
(No77) | pmet_HMR_7617 [cytosol] + 5.291e-05 prot_Q13627 [extracellular] -> tyrosine-phosphate [cytosol] + ADP [cytosol] | several | - | DYRK1A | -
(No78) | pmet_HMR_7617 [cytosol] + 5.0505e-06 prot_P22455 [extracellular] -> tyrosine-phosphate [cytosol] + ADP [cytosol] | several | - | FGFR4 | -
(No79) | pmet_HMR_7617 [cytosol] + 5.0505e-06 prot_P23458 [extracellular] -> tyrosine-phosphate [cytosol] + ADP [cytosol] | several | - | JAK1 | -
(No80) | pmet_HMR_7617 [cytosol] + 5.0505e-06 prot_Q16832 [extracellular] -> tyrosine-phosphate [cytosol] + ADP [cytosol] | several | - | DDR2 | -
(No81) | pmet_HMR_7617 [cytosol] + 5.0505e-06 prot_P34925 [extracellular] -> tyrosine-phosphate [cytosol] + ADP [cytosol] | several | - | RYK | -
(No82) | pmet_HMR_7617 [cytosol] + 5.0505e-06 prot_Q04912 [extracellular] -> tyrosine-phosphate [cytosol] + ADP [cytosol] | several | - | MST1R | -
(No83) | pmet_HMR_7617 [cytosol] + 1.7361 prot_Q8IWU2 [extracellular] -> tyrosine-phosphate [cytosol] + ADP [cytosol] | several | - | LMTK2 | -
(No84) | pmet_HMR_7617 [cytosol] + 5.0505e-06 prot_P43405 [extracellular] -> tyrosine-phosphate [cytosol] + ADP [cytosol] | several | - | SYK | -
(No85) | pmet_HMR_7617 [cytosol] + 5.0505e-06 prot_P07949 [extracellular] -> tyrosine-phosphate [cytosol] + ADP [cytosol] | several | - | RET | -
(No86) | pmet_HMR_7617 [cytosol] + 5.0505e-06 prot_P30530 [extracellular] -> tyrosine-phosphate [cytosol] + ADP [cytosol] | several | - | AXL | -
(No87) | pmet_HMR_7617 [cytosol] + 5.0505e-06 prot_Q8NCJ5 [extracellular] -> tyrosine-phosphate [cytosol] + ADP [cytosol] | several | - | SPRYD3 | -
(No88) | pmet_HMR_7617 [cytosol] + 0.003268 prot_Q96KB5 [extracellular] -> tyrosine-phosphate [cytosol] + ADP [cytosol] | several | - | PBK | -
(No89) | pmet_HMR_7617 [cytosol] + 0.003268 prot_Q02750 [extracellular] -> tyrosine-phosphate [cytosol] + ADP [cytosol] | several | - | MAP2K1 | -
(No90) | pmet_HMR_7617 [cytosol] + 5.0505e-06 prot_Q01974 [extracellular] -> tyrosine-phosphate [cytosol] + ADP [cytosol] | several | - | ROR2 | -
(No91) | pmet_HMR_7617 [cytosol] + 5.0505e-06 prot_Q05397 [extracellular] -> tyrosine-phosphate [cytosol] + ADP [cytosol] | several | - | PTK2 | -
(No92) | pmet_HMR_7617 [cytosol] + 5.0505e-06 prot_Q9UM73 [extracellular] -> tyrosine-phosphate [cytosol] + ADP [cytosol] | several | - | ALK | -
(No93) | pmet_HMR_7617 [cytosol] + 5.0505e-06 prot_P06213 [extracellular] -> tyrosine-phosphate [cytosol] + ADP [cytosol] | several | - | INSR | -
(No94) | pmet_HMR_7617 [cytosol] + 5.0505e-06 prot_Q9H792 [extracellular] -> tyrosine-phosphate [cytosol] + ADP [cytosol] | several | - | PEAK1 | -
(No95) | pmet_HMR_7617 [cytosol] + 5.0505e-06 prot_Q13470 [extracellular] -> tyrosine-phosphate [cytosol] + ADP [cytosol] | several | - | TNK1 | -
(No96) | pmet_HMR_7617 [cytosol] + 5.0505e-06 prot_P07947 [extracellular] -> tyrosine-phosphate [cytosol] + ADP [cytosol] | several | - | YES1 | -
(No97) | pmet_HMR_7617 [cytosol] + 5.291e-05 prot_P49760 [extracellular] -> tyrosine-phosphate [cytosol] + ADP [cytosol] | several | - | CLK2 | -
(No98) | pmet_HMR_7617 [cytosol] + 5.0505e-06 prot_Q15303 [extracellular] -> tyrosine-phosphate [cytosol] + ADP [cytosol] | several | - | ERBB4 | -
(No99) | pmet_HMR_7617 [cytosol] + 5.291e-05 prot_P49761 [extracellular] -> tyrosine-phosphate [cytosol] + ADP [cytosol] | several | - | CLK3 | -
(No100) | pmet_HMR_7617 [cytosol] + 5.0505e-06 prot_P07332 [extracellular] -> tyrosine-phosphate [cytosol] + ADP [cytosol] | several | - | FES | -
(No101) | pmet_HMR_7617 [cytosol] + 5.0505e-06 prot_P07333 [extracellular] -> tyrosine-phosphate [cytosol] + ADP [cytosol] | several | - | CSF1R | -
(No102) | pmet_HMR_7617 [cytosol] + 5.0505e-06 prot_P54753 [extracellular] -> tyrosine-phosphate [cytosol] + ADP [cytosol] | several | - | EPHB3 | -
(No103) | pmet_HMR_7617 [cytosol] + 5.0505e-06 prot_P06239 [extracellular] -> tyrosine-phosphate [cytosol] + ADP [cytosol] | several | - | LCK | -
(No104) | pmet_HMR_7617 [cytosol] + 5.0505e-06 prot_Q5JZY3 [extracellular] -> tyrosine-phosphate [cytosol] + ADP [cytosol] | several | - | EPHA10 | -
(No105) | pmet_HMR_7617 [cytosol] + 5.0505e-06 prot_Q01973 [extracellular] -> tyrosine-phosphate [cytosol] + ADP [cytosol] | several | - | ROR1 | -
(No106) | pmet_HMR_7617 [cytosol] + 5.0505e-06 prot_P54760 [extracellular] -> tyrosine-phosphate [cytosol] + ADP [cytosol] | several | - | EPHB4 | -
(No107) | pmet_HMR_7617 [cytosol] + 5.0505e-06 prot_P12931 [extracellular] -> tyrosine-phosphate [cytosol] + ADP [cytosol] | several | - | SRC | -
(No108) | pmet_HMR_7617 [cytosol] + 5.0505e-06 prot_P04629 [extracellular] -> tyrosine-phosphate [cytosol] + ADP [cytosol] | several | - | NTRK1 | -
(No109) | pmet_HMR_7617 [cytosol] + 5.0505e-06 prot_Q08345 [extracellular] -> tyrosine-phosphate [cytosol] + ADP [cytosol] | several | - | DDR1 | -
(No110) | pmet_HMR_7617 [cytosol] + 5.0505e-06 prot_P51460 [extracellular] -> tyrosine-phosphate [cytosol] + ADP [cytosol] | several | - | INSL3 | -
(No111) | pmet_HMR_7617 [cytosol] + 5.0505e-06 prot_P07948 [extracellular] -> tyrosine-phosphate [cytosol] + ADP [cytosol] | several | - | LYN | -
(No112) | pmet_HMR_7617 [cytosol] + 5.0505e-06 prot_Q86YV5 [extracellular] -> tyrosine-phosphate [cytosol] + ADP [cytosol] | several | - | PRAG1 | -
(No51) | pmet_HMR_7618 [cytosol] + 1.0767e-06 prot_Q12913 [extracellular] -> L-tyrosine [cytosol] + Pi [cytosol] | several | - | PTPRJ | -
(No52) | pmet_HMR_7618 [cytosol] + 1.0767e-06 prot_Q9H1R2 [extracellular] -> L-tyrosine [cytosol] + Pi [cytosol] | several | - | DUSP15 | -
(No53) | pmet_HMR_7618 [cytosol] + 1.0767e-06 prot_Q16827 [extracellular] -> L-tyrosine [cytosol] + Pi [cytosol] | several | - | PTPRO | -
(No54) | pmet_HMR_7618 [cytosol] + 1.0767e-06 prot_Q15678 [extracellular] -> L-tyrosine [cytosol] + Pi [cytosol] | several | - | PTPN14 | -
(No55) | pmet_HMR_7618 [cytosol] + 1.0767e-06 prot_Q15262 [extracellular] -> L-tyrosine [cytosol] + Pi [cytosol] | several | - | PTPRK | -
(No56) | pmet_HMR_7618 [cytosol] + 1.0767e-06 prot_Q15256 [extracellular] -> L-tyrosine [cytosol] + Pi [cytosol] | several | - | PTPRR | -
(No57) | pmet_HMR_7618 [cytosol] + 1.0767e-06 prot_P23468 [extracellular] -> L-tyrosine [cytosol] + Pi [cytosol] | several | - | PTPRD | -
(No58) | pmet_HMR_7618 [cytosol] + 2.8607e-07 prot_Q92932 [extracellular] -> L-tyrosine [cytosol] + Pi [cytosol] | several | - | PTPRN2 | -
(No59) | pmet_HMR_7618 [cytosol] + 1.0767e-06 prot_Q05923 [extracellular] -> L-tyrosine [cytosol] + Pi [cytosol] | several | - | DUSP2 | -
(No60) | pmet_HMR_7618 [cytosol] + 2.8607e-07 prot_A2A3K4 [extracellular] -> L-tyrosine [cytosol] + Pi [cytosol] | several | - | PTPDC1 | -
(No61) | pmet_HMR_7618 [cytosol] + 1.0767e-06 prot_Q99504 [extracellular] -> L-tyrosine [cytosol] + Pi [cytosol] | several | - | EYA3 | -
(No62) | pmet_HMR_7618 [cytosol] + 1.0767e-06 prot_P30307 [extracellular] -> L-tyrosine [cytosol] + Pi [cytosol] | several | - | CDC25C | -
(No63) | pmet_HMR_7618 [cytosol] + 1.0767e-06 prot_Q9BVJ7 [extracellular] -> L-tyrosine [cytosol] + Pi [cytosol] | several | - | DUSP23 | -
(No64) | pmet_HMR_7618 [cytosol] + 1.0767e-06 prot_Q8WTR2 [extracellular] -> L-tyrosine [cytosol] + Pi [cytosol] | several | - | DUSP19 | -
(No65) | pmet_HMR_7618 [cytosol] + 1.0767e-06 prot_Q12923 [extracellular] -> L-tyrosine [cytosol] + Pi [cytosol] | several | - | PTPN13 | -
(No66) | pmet_HMR_7618 [cytosol] + 1.0767e-06 prot_P30304 [extracellular] -> L-tyrosine [cytosol] + Pi [cytosol] | several | - | CDC25A | -
(No67) | pmet_HMR_7618 [cytosol] + 1.0767e-06 prot_Q16829 [extracellular] -> L-tyrosine [cytosol] + Pi [cytosol] | several | - | DUSP7 | -
(No68) | pmet_HMR_7618 [cytosol] + 1.0767e-06 prot_Q8NEJ0 [extracellular] -> L-tyrosine [cytosol] + Pi [cytosol] | several | - | DUSP18 | -
(No69) | pmet_HMR_7618 [cytosol] + 1.0767e-06 prot_P43378 [extracellular] -> L-tyrosine [cytosol] + Pi [cytosol] | several | - | PTPN9 | -
(No70) | pmet_HMR_7618 [cytosol] + 2.8607e-07 prot_Q68DX3 [extracellular] -> L-tyrosine [cytosol] + Pi [cytosol] | several | - | FRMPD2 | -
(No71) | pmet_HMR_7618 [cytosol] + 1.0767e-06 prot_Q8TE77 [extracellular] -> L-tyrosine [cytosol] + Pi [cytosol] | several | - | SSH3 | -
(No72) | pmet_HMR_7618 [cytosol] + 1.0767e-06 prot_P28827 [extracellular] -> L-tyrosine [cytosol] + Pi [cytosol] | several | - | PTPRM | -
(No73) | pmet_HMR_7618 [cytosol] + 1.0767e-06 prot_P17706 [extracellular] -> L-tyrosine [cytosol] + Pi [cytosol] | several | - | PTPN2 | -
(No74) | pmet_HMR_7618 [cytosol] + 1.0767e-06 prot_Q06124 [extracellular] -> L-tyrosine [cytosol] + Pi [cytosol] | several | - | PTPN11 | -
(No75) | pmet_HMR_7618 [cytosol] + 1.0767e-06 prot_Q12974 [extracellular] -> L-tyrosine [cytosol] + Pi [cytosol] | several | - | PTP4A2 | -
(No76) | pmet_HMR_7618 [cytosol] + 1.0767e-06 prot_O75365 [extracellular] -> L-tyrosine [cytosol] + Pi [cytosol] | several | - | PTP4A3 | -
(No77) | pmet_HMR_7618 [cytosol] + 1.0767e-06 prot_Q13202 [extracellular] -> L-tyrosine [cytosol] + Pi [cytosol] | several | - | DUSP8 | -
(No78) | pmet_HMR_7618 [cytosol] + 1.0767e-06 prot_Q4G0W2 [extracellular] -> L-tyrosine [cytosol] + Pi [cytosol] | several | - | DUSP28 | -
(No79) | pmet_HMR_7618 [cytosol] + 1.0767e-06 prot_Q68J44 [extracellular] -> L-tyrosine [cytosol] + Pi [cytosol] | several | - | DUSP29 | -
(No80) | pmet_HMR_7618 [cytosol] + 1.0767e-06 prot_Q9H596 [extracellular] -> L-tyrosine [cytosol] + Pi [cytosol] | several | - | DUSP21 | -
(No81) | pmet_HMR_7618 [cytosol] + 1.0767e-06 prot_O14522 [extracellular] -> L-tyrosine [cytosol] + Pi [cytosol] | several | - | PTPRT | -
(No82) | pmet_HMR_7618 [cytosol] + 1.0767e-06 prot_P18031 [extracellular] -> L-tyrosine [cytosol] + Pi [cytosol] | several | - | PTPN1 | -
(No83) | pmet_HMR_7618 [cytosol] + 2.8607e-07 prot_Q5VZP5 [extracellular] -> L-tyrosine [cytosol] + Pi [cytosol] | several | - | STYXL2 | -
(No84) | pmet_HMR_7618 [cytosol] + 2.8607e-07 prot_Q9BY43 [extracellular] -> L-tyrosine [cytosol] + Pi [cytosol] | several | - | CHMP4A | -
(No85) | pmet_HMR_7618 [cytosol] + 1.0767e-06 prot_P56180 [extracellular] -> L-tyrosine [cytosol] + Pi [cytosol] | several | - | TPTE | -

Genes: FGR, MATK, DYRK4, BTK, FYN, CLK1, INSRR, MUSK, MAP2K3, FLT4, EPHA3, ROS1, STYK1, TNK2, LTK, ERBB3, MAP2K4, TIE1, FGFR2, FGFR3, TESK2, EPHA8, TXK, MAP2K7, FGFR1, EPHA6, TYRO3, JAK2, ABL1, PTK6, HCK, BMX, FLT1, CSK, DYRK1B, TYK2, JAK3, MET, EPHB6, TESK1, MAP2K6, FRK, PTK7, TTK, CLK4, ITK, PDGFRB, ZAP70, EPHA4, TEK, PTK2B, FLT3, SRMS, MAP2K2, DYRK2, KDR, EPHB2, PDGFRA, EPHA7, TEC, BLK, MAP2K5, IGF1R, NTRK3, ERBB2, LMTK3, EPHA2, ABL2, DYRK3, EPHA5, EGFR, EPHA1, NTRK2, FER, MERTK, EPHB1, KIT, DYRK1A, FGFR4, JAK1, DDR2, RYK, MST1R, LMTK2, SYK, RET, AXL, SPRYD3, PBK, MAP2K1, ROR2, PTK2, ALK, INSR, PEAK1, TNK1, YES1, CLK2, ERBB4, CLK3, FES, CSF1R, EPHB3, LCK, EPHA10, ROR1, EPHB4, SRC, NTRK1, DDR1, INSL3, LYN, PRAG1, PTPRN, PTPRU, EYA2, PTPN3, PTPN21, PTPN18, PTPN23, CDC14A, DUSP13B, PTPRH, PTPRC, CDC14B, DUSP12, SSH1, PTPN4, MTMR3, CDKN3, CDC25B, EYA1, PTPRS, PTPRZ1, DUSP3, PTPMT1, PTPN5, DUSP16, PTPN6, PTP4A1, EYA4, EPM2A, DUSP22, DNAJC6, DUSP1, DUSP4, PTPRB, PTPN12, STYXL1, DUSP9, PTPRE, PTPRA, DUSP26, PTPN22, DUSP5, DUSP6, SSH2, PTPRF, DUSP10, ACP1, PTPN7, DUSP11, PTPRG, PTPRJ, DUSP15, PTPRO, PTPN14, PTPRK, PTPRR, PTPRD, PTPRN2, DUSP2, PTPDC1, EYA3, CDC25C, DUSP23, DUSP19, PTPN13, CDC25A, DUSP7, DUSP18, PTPN9, FRMPD2, SSH3, PTPRM, PTPN2, PTPN11, PTP4A2, PTP4A3, DUSP8, DUSP28, DUSP29, DUSP21, PTPRT, PTPN1, STYXL2, CHMP4A, TPTE, DUSP14, PADI2, PADI3, PADI1, PADI4, PADI6, ADPRH

Subsystem: Protein modification